(iAF692.split)-(conset1)-(minset1)-(8.0) (SystemsBioinformatics/cbmpy): Coenzyme B Biosynthesis
Organism: an organism or community that the file does not name
18 reactions and 5 genes.
The model file names no subsystems; reactions are grouped by the subsystem or pathway that their identifiers have in BiGG, VMH, KEGG or MetaCyc, so a group may be only a fragment of its pathway.

1. AKGCAL, EC 4.1.3
   Acetyl-CoA + 2-Oxoglutarate -> CoA + H+ + Trans-homoaconitate  (cytosol)
   Genes: Mbar_A2192

2. THACH
   H2O + Trans-homoaconitate <-> S-homocitrate  (cytosol)

3. SHCD
   S-homocitrate <-> H2O + Cis-homoaconitate  (cytosol)

4. CHACH
   H2O + Cis-homoaconitate <-> Threo-isohomocitrate  (cytosol)
   Genes: Mbar_A1961 and Mbar_A0244

5. TIHCD
   Threo-isohomocitrate + NAD+ -> CO2 + NADH + 2-oxohexanedioic acid  (cytosol)
   Genes: Mbar_A0248

6. AKACAL
   Acetyl-CoA + H2O + 2-oxohexanedioic acid -> (R)-(homo)2citrate + CoA + H+  (cytosol)
   Genes: Mbar_A2192

7. RH2CD, EC 4.2.1.114
   (R)-(homo)2citrate <-> Cis-(homo)2aconitate + H2O  (cytosol)
   Genes: Mbar_A0244 and Mbar_A1961

8. CH2ACH, EC 4.2.1.114
   Cis-(homo)2aconitate + H2O <-> (-)threo-iso(homo)2citrate  (cytosol)
   Genes: Mbar_A1961 and Mbar_A0244

9. TIH2CD
   NAD+ + (-)threo-iso(homo)2citrate -> CO2 + NADH + 2-oxoheptanedioic acid  (cytosol)
   Genes: Mbar_A0248

10. AKPCAL
   Acetyl-CoA + H2O + 2-oxoheptanedioic acid -> (R)-(homo)3citrate + CoA + H+  (cytosol)
   Genes: Mbar_A2192

11. RH3CD, EC 4.2.1.114
   (R)-(homo)3citrate <-> H2O + Cis-(homo)3aconitate  (cytosol)
   Genes: Mbar_A0244 and Mbar_A1961

12. CH3ACH, EC 4.2.1.114
   H2O + Cis-(homo)3aconitate <-> (-)threo-iso(homo)3citrate  (cytosol)
   Genes: Mbar_A0244 and Mbar_A1961

13. TIH3CD
   NAD+ + (-)threo-iso(homo)3citrate -> 2-oxooctanedioic acid + CO2 + NADH  (cytosol)
   Genes: Mbar_A0248

14. AKSDC
   2-oxooctanedioic acid + H+ -> 7-oxoheptanoic acid + CO2  (cytosol)

15. 7MHS
   7-oxoheptanoic acid + L-Cysteine + H+ + NADH -> 7-mercaptoheptanoic acid + NAD+ + L-Serine  (cytosol)

16. 7MHTS
   7-mercaptoheptanoic acid + ATP + L-Threonine -> 7-mercaptoheptanoylthreonine + ADP + H+ + Phosphate  (cytosol)

17. COBS, EC 2.7.1.-
   7-mercaptoheptanoylthreonine + ATP -> ADP + Coenzyme b + H+  (cytosol)
   Genes: Mbar_A0806

18. AKSCAL
   2-oxooctanedioic acid + Acetyl-CoA + H2O -> (R)-Glycerate + Pimeloyl-CoA  (cytosol)

Genes: Mbar_A1961, Mbar_A0244, Mbar_A0248, Mbar_A2192, Mbar_A0806